Organism: Mus musculus
Category: Metabolic
Propagated by homology from PW020911

Description:
A triglyceride (TG, triacylglycerol, TAG, or triacylglyceride) is an ester derived from glycerol and three fatty acids. Triglycerides are the main constituents of body fat in humans and other animals, as well as vegetable fat. They are also present in the blood to enable the bidirectional transference of adipose fat and blood glucose from the liver, and are a major component of human skin oils. (Wikipedia) De novo biosynthesis of triglycerides is also known as the phosphatidic acid pathway, and it is mainly associated with the liver and adipose tissue. All membrane-localized enzymes are coloured dark green in the image. First, dihydroxyacetone phosphate (or glycerone phosphate) from glycolysis is used by the cytosolic enzyme glycerol-3-phosphate dehydrogenase [NAD(+)] to synthesize sn-glycerol 3-phosphate. Second, the mitochondrial outer membrane enzyme glycerol-3-phosphate acyltransferase esterifies an acyl-group to the sn-1 position of sn-glycerol 3-phosphate to form 1-acyl-sn-glycerol 3-phosphate (lysophosphatidic acid or LPA). The next three steps are localized to the endoplasmic reticulum membrane. The enzyme 1-acyl-sn-glycerol-3-phosphate acyltransferase converts LPA into phosphatidic acid (1,2-diacyl-sn-glycerol 3-phosphate) by esterifying an acyl-group to the sn-2 position of the glycerol backbone. Next, magnesium-dependent phosphatidate phosphatase catalyzes the conversion of phosphatidic acid into diacylglycerol. Last, the enzyme diacylglycerol O-acyltransferase synthesizes triacylglycerol from diacylglycerol and a fatty acyl-CoA.

Proteins:
Glycerol-3-phosphate dehydrogenase [NAD(+)], cytoplasmic (Gpd1, P13707)

Metabolites:
Clupanodonoyl-CoA; Coenzyme A; DG(22:0/22:5(7Z,10Z,13Z,16Z,19Z)/0:0); Dihydroxyacetone phosphate; Docosanoyl-CoA; Erucoyl-CoA; Glycerol 3-phosphate; Hydrogen Ion; LysoPA(22:0/0:0); NAD; NADH; PA(22:0/22:5(7Z,10Z,13Z,16Z,19Z)); Phosphate; TG(22:0/22:5(7Z,10Z,13Z,16Z,19Z)/22:1(13Z)); Water

Reactions among these elements:
1. Dihydroxyacetone phosphate + NADH => Glycerol 3-phosphate + NAD; enzyme: Glycerol-3-phosphate dehydrogenase [NAD(+)], cytoplasmic (Gpd1)
2. Docosanoyl-CoA + Glycerol 3-phosphate => Coenzyme A + LysoPA(22:0/0:0); enzyme: Glycerol-3-phosphate acyltransferase (Gpam)
3. LysoPA(22:0/0:0) + Clupanodonoyl-CoA => Coenzyme A + PA(22:0/22:5(7Z,10Z,13Z,16Z,19Z)); enzyme: 1-Acyl-sn-glycerol-3-phosphate acyltransferase (Agpat2)
4. PA(22:0/22:5(7Z,10Z,13Z,16Z,19Z)) + Water => DG(22:0/22:5(7Z,10Z,13Z,16Z,19Z)/0:0) + Phosphate; enzyme: Phosphatidate phosphatase (Lpin1)
5. DG(22:0/22:5(7Z,10Z,13Z,16Z,19Z)/0:0) + Erucoyl-CoA => TG(22:0/22:5(7Z,10Z,13Z,16Z,19Z)/22:1(13Z)) + Coenzyme A; enzyme: Diacylglycerol O-acyltransferase

Pathway: De Novo Triacylglycerol Biosynthesis TG(22:0/22:5(7Z,10Z,13Z,16Z,19Z)/22:1(13Z)) (PW136067)